One subsystem of AGORA2 Staphylococcus aureus M0531, a genome-scale metabolic model of Staphylococcus aureus M0531, version 2.01: 5 reactions and 6 genes.

reaction | equation | compartment | EC | gene rule | PMID
Hydroxymethylglutaryl CoA synthase | Coenzyme A + proton + Hydroxymethylglutaryl-CoA ⇌ Acetoacetyl-CoA + Acetyl-CoA + Water | cytosol | 2.3.3.10 | U1O_RS18005 or U1O_RS14160 | -
Mevalonate Kinase (ATP) Cytosol | ATP + (R)-mevalonate → (R)-5-phosphonatomevalonate(3-) + ADP + proton | cytosol | - | U1O_RS04475 | -
Phosphomevalonate Kinase, Cytosol | (R)-5-phosphonatomevalonate(3-) + ATP → (R)-5-Diphosphomevalonate + ADP | cytosol | - | U1O_RS04485 | -
Diphosphomevalonate Decarboxylase, Cytosol | (R)-5-Diphosphomevalonate + ATP → ADP + Carbon dioxide + Isopentenyl diphosphate + hydrogenphosphate | cytosol | - | U1O_RS04480 | -
Isopentenyl-Diphosphate D-Isomerase | Isopentenyl diphosphate ⇌ Dimethylallyl diphosphate | cytosol | 5.3.3.2 | U1O_RS13165 | -

Subsystem: Squalene and cholesterol synthesis